# De Novo Triacylglycerol Biosynthesis TG(18:0/20:4(8Z,11Z,14Z,17Z)/22:4(7Z,10Z,13Z,16Z)) (SMP0074788, PW075804)

Organism: Bos taurus
Category: Metabolic
Propagated by homology from PW019658

## Description
A triglyceride (TG, triacylglycerol, TAG, or triacylglyceride) is an ester derived from glycerol and three fatty acids. Triglycerides are the main constituents of body fat in humans and other animals, as well as vegetable fat. They are also present in the blood to enable the bidirectional transference of adipose fat and blood glucose from the liver, and are a major component of human skin oils (Wikipedia). De novo biosynthesis of triglycerides is also known as the phosphatidic acid pathway, and it is mainly associated with the liver and adipose tissue. All membrane-localized enzymes are coloured dark green in the image. First, dihydroxyacetone phosphate (or glycerone phosphate) from glycolysis is used by the cytosolic enzyme glycerol-3-phosphate dehydrogenase [NAD(+)] to synthesize sn-glycerol 3-phosphate. Second, the mitochondrial outer membrane enzyme glycerol-3-phosphate acyltransferase esterifies an acyl-group to the sn-1 position of sn-glycerol 3-phosphate to form 1-acyl-sn-glycerol 3-phosphate (lysophosphatidic acid or LPA). The next three steps are localized to the endoplasmic reticulum membrane. The enzyme 1-acyl-sn-glycerol-3-phosphate acyltransferase converts LPA into phosphatidic acid (1,2-diacyl-sn-glycerol 3-phosphate) by esterifying an acyl-group to the sn-2 position of the glycerol backbone. Next, magnesium-dependent phosphatidate phosphatase catalyzes the conversion of phosphatidic acid into diacylglycerol. Last, the enzyme diacylglycerol O-acyltransferase synthesizes triacylglycerol from diacylglycerol and a fatty acyl-CoA.

## Proteins
Glycerol-3-phosphate dehydrogenase [NAD(+)], cytoplasmic (GPD1, Q5EA88); Dihydroxyacetone phosphate acyltransferase (GNPAT, A4IF87); Lipin 1 (LPIN1, E1BPE8); Diacylglycerol O-acyltransferase 1 (DGAT1, Q8MK44); 1-acyl-sn-glycerol-3-phosphate acyltransferase alpha (AGPAT1, Q95JH2)

## Metabolites
Adrenoyl-CoA; Coenzyme A; DG(18:0/20:4(8Z,11Z,14Z,17Z)/0:0); Dihydroxyacetone phosphate; Eicosatetraenoyl-CoA; Glycerol 3-phosphate; Hydrogen Ion; LPA(18:0/0:0); NAD; NADH; PA(18:0/20:4(8Z,11Z,14Z,17Z)); Phosphate; Stearoyl-CoA; TG(18:0/20:4(8Z,11Z,14Z,17Z)/22:4(7Z,10Z,13Z,16Z)); Water

## Reactions
1. NADH + Dihydroxyacetone phosphate + Hydrogen Ion => NAD + Glycerol 3-phosphate; catalyst: Glycerol-3-phosphate dehydrogenase [NAD(+)], cytoplasmic (GPD1)
2. Stearoyl-CoA + Glycerol 3-phosphate => Coenzyme A + LPA(18:0/0:0); catalyst: Dihydroxyacetone phosphate acyltransferase (GNPAT)
3. Transport: LPA(18:0/0:0) [Mitochondrial Outer Membrane] => LPA(18:0/0:0) [Endoplasmic Reticulum Membrane]
4. LPA(18:0/0:0) + Eicosatetraenoyl-CoA => Coenzyme A + PA(18:0/20:4(8Z,11Z,14Z,17Z)); catalyst: 1-acyl-sn-glycerol-3-phosphate acyltransferase alpha (AGPAT1)
5. Water + PA(18:0/20:4(8Z,11Z,14Z,17Z)) => DG(18:0/20:4(8Z,11Z,14Z,17Z)/0:0) + Phosphate; catalyst: Lipin 1 (LPIN1)
6. DG(18:0/20:4(8Z,11Z,14Z,17Z)/0:0) + Adrenoyl-CoA => Coenzyme A + TG(18:0/20:4(8Z,11Z,14Z,17Z)/22:4(7Z,10Z,13Z,16Z)); catalyst: Diacylglycerol O-acyltransferase 1 (DGAT1)

## Linked pathways
Glycolysis via Dihydroxyacetone phosphate

## References
PMID 8944226